Transport, Outer Membrane Porin in Escherichia coli str. K-12 substr. MG1655 (part 1 of 2)
Subsystem of m9-EX_glcr_e:10.0-EX_leu__L_e:10.0Context_Model (extrevaro/e-merlin), a genome-scale metabolic model of Escherichia coli str. K-12 substr. MG1655. It holds 270 reactions and 7 genes.
The model file names no subsystems; reactions are grouped by the subsystem or pathway that their identifiers have in BiGG, VMH, KEGG or MetaCyc, so a group may be only a fragment of its pathway.

1. (R)-Propane-1,2-diol transport via diffusion (extracellular to periplasm)
   (R)-Propane-1,2-diol [extracellular space] ⇌ (R)-Propane-1,2-diol [periplasm]
   Genes: phoE [b0241] or ompF [b0929] or ompN [b1377] or ompC [b2215]

2. (S)-Propane-1,2-diol transport via diffusion (extracellular to periplasm)
   (S)-Propane-1,2-diol [extracellular space] ⇌ (S)-Propane-1,2-diol [periplasm]
   Genes: phoE [b0241] or ompF [b0929] or ompN [b1377] or ompC [b2215]

3. 23cAMP transport via diffusion (extracellular to periplasm)
   2',3'-Cyclic AMP [extracellular space] ⇌ 2',3'-Cyclic AMP [periplasm]
   Genes: phoE [b0241] or ompF [b0929] or ompN [b1377] or ompC [b2215]

4. 23cCMP transport via diffusion (extracellular to periplasm)
   2',3'-Cyclic CMP [extracellular space] ⇌ 2',3'-Cyclic CMP [periplasm]
   Genes: phoE [b0241] or ompF [b0929] or ompN [b1377] or ompC [b2215]

5. 23cGMP transport via diffusion (extracellular to periplasm)
   2',3'-Cyclic GMP [extracellular space] ⇌ 2',3'-Cyclic GMP [periplasm]
   Genes: phoE [b0241] or ompF [b0929] or ompN [b1377] or ompC [b2215]

6. 23cUMP transport via diffusion (extracellular to periplasm)
   2',3'-Cyclic UMP [extracellular space] ⇌ 2',3'-Cyclic UMP [periplasm]
   Genes: phoE [b0241] or ompF [b0929] or ompN [b1377] or ompC [b2215]

7. 2,3-diaminopropionate transport via diffusion
   2,3-diaminopropionate [extracellular space] ⇌ 2,3-diaminopropionate [periplasm]
   Genes: phoE [b0241] or ompF [b0929] or ompN [b1377] or ompC [b2215]

8. Meso-2,6-Diaminoheptanedioate transport via diffusion (extracellular to periplasm)
   Meso-2,6-Diaminoheptanedioate [extracellular space] ⇌ Meso-2,6-Diaminoheptanedioate [periplasm]
   Genes: phoE [b0241] or ompF [b0929] or ompN [b1377] or ompC [b2215]

9. Dihydroxyphenylacetaldehyde transport via diffusion (extracellular to periplasm)
   3,4-Dihydroxyphenylacetaldehyde [extracellular space] ⇌ 3,4-Dihydroxyphenylacetaldehyde [periplasm]
   Genes: phoE [b0241] or ompF [b0929] or ompN [b1377] or ompC [b2215]

10. 3AMP transport via diffusion (extracellular to periplasm)
   3 AMP C10H12N5O7P [extracellular space] ⇌ 3 AMP C10H12N5O7P [periplasm]
   Genes: phoE [b0241] or ompF [b0929] or ompN [b1377] or ompC [b2215]

11. 3CMP transport via diffusion (extracellular to periplasm)
   3 CMP C9H12N3O8P [extracellular space] ⇌ 3 CMP C9H12N3O8P [periplasm]
   Genes: phoE [b0241] or ompF [b0929] or ompN [b1377] or ompC [b2215]

12. 3GMP transport via diffusion (extracellular to periplasm)
   Guanosine 3 phosphate C10H12N5O8P [extracellular space] ⇌ Guanosine 3 phosphate C10H12N5O8P [periplasm]
   Genes: phoE [b0241] or ompF [b0929] or ompN [b1377] or ompC [b2215]

13. 5-Methylthio-D-ribose transport via proton diffusion (extracellular to periplasm)
   5-Methylthio-D-ribose [extracellular space] ⇌ 5-Methylthio-D-ribose [periplasm]
   Genes: phoE [b0241] or ompF [b0929] or ompN [b1377] or ompC [b2215]

14. 4-aminobutyrate transport via diffusion (extracellular to periplasm)
   4-Aminobutanoate [extracellular space] ⇌ 4-Aminobutanoate [periplasm]
   Genes: phoE [b0241] or ompF [b0929] or ompN [b1377] or ompC [b2215]

15. 3-hydroxypropionate transport via diffusion (extracellular to periplasm)
   3-Hydroxypropanoate [extracellular space] ⇌ 3-Hydroxypropanoate [periplasm]
   Genes: phoE [b0241] or ompF [b0929] or ompN [b1377] or ompC [b2215]

16. Acetoacetate transport via diffusion (extracellular to periplasm)
   Acetoacetate [extracellular space] ⇌ Acetoacetate [periplasm]
   Genes: phoE [b0241] or ompF [b0929] or ompN [b1377] or ompC [b2215]

17. Acetaldehyde transport via diffusion (extracellular to periplasm)
   Acetaldehyde [extracellular space] ⇌ Acetaldehyde [periplasm]
   Genes: phoE [b0241] or ompF [b0929] or ompN [b1377] or ompC [b2215]

18. N-acetyl-D-galactosamine 1-phosphate transport via diffusion (extracellular to periplasm)
   N-Acetyl-D-galactosamine 1-phosphate [extracellular space] ⇌ N-Acetyl-D-galactosamine 1-phosphate [periplasm]
   Genes: phoE [b0241] or ompF [b0929] or ompN [b1377] or ompC [b2215]

19. N-acetyl-D-galactosamine transport via diffusion (extracellular to periplasm)
   N-Acetyl-D-galactosamine [extracellular space] ⇌ N-Acetyl-D-galactosamine [periplasm]
   Genes: phoE [b0241] or ompF [b0929] or ompN [b1377] or ompC [b2215]

20. N-acetyl-D-glucosamine 1-phosphate transport via diffusion (extracellular to periplasm)
   N-Acetyl-D-glucosamine 1-phosphate [extracellular space] ⇌ N-Acetyl-D-glucosamine 1-phosphate [periplasm]
   Genes: phoE [b0241] or ompF [b0929] or ompN [b1377] or ompC [b2215]

21. N-Acetyl-D-glucosamine transport via diffusion (extracellular to periplasm)
   N-Acetyl-D-glucosamine [extracellular space] ⇌ N-Acetyl-D-glucosamine [periplasm]
   Genes: phoE [b0241] or ompF [b0929] or ompN [b1377] or ompC [b2215]

22. N-acetyl-D-mannosamine transport via diffusion (extracellular to periplasm)
   N-Acetyl-D-mannosamine [extracellular space] ⇌ N-Acetyl-D-mannosamine [periplasm]
   Genes: phoE [b0241] or ompF [b0929] or ompN [b1377] or ompC [b2215]

23. N-acetylmuramate transport via diffusion (extracellular to periplasm)
   N-Acetylmuramate [extracellular space] → N-Acetylmuramate [periplasm]
   Genes: phoE [b0241] or ompF [b0929] or ompN [b1377] or ompC [b2215]

24. LalaDgluMdap (tripeptide) transport via diffusion (extracellular to periplasm)
   L-alanine-D-glutamate-meso-2,6-diaminoheptanedioate [extracellular space] ⇌ L-alanine-D-glutamate-meso-2,6-diaminoheptanedioate [periplasm]
   Genes: phoE [b0241] or ompF [b0929] or ompN [b1377] or ompC [b2215]

25. 3UMP transport via diffusion (extracellular to periplasm)
   3 UMP C9H11N2O9P [extracellular space] ⇌ 3 UMP C9H11N2O9P [periplasm]
   Genes: phoE [b0241] or ompF [b0929] or ompN [b1377] or ompC [b2215]

26. 4-hydroxyphenylacetaldehyde transport via diffusion (extracellular to periplasm)
   4-Hydroxyphenylacetaldehyde [extracellular space] ⇌ 4-Hydroxyphenylacetaldehyde [periplasm]
   Genes: phoE [b0241] or ompF [b0929] or ompN [b1377] or ompC [b2215]

27. LalaDgluMdapDala (pentapeptide) transport via diffusion (extracellular to periplasm)
   L-alanine-D-glutamate-meso-2,6-diaminoheptanedioate-D-alanine [extracellular space] ⇌ L-alanine-D-glutamate-meso-2,6-diaminoheptanedioate-D-alanine [periplasm]
   Genes: phoE [b0241] or ompF [b0929] or ompN [b1377] or ompC [b2215]

28. 5-Dehydro-D-gluconate transport via diffusion (extracellular to periplasm)
   5-Dehydro-D-gluconate [extracellular space] ⇌ 5-Dehydro-D-gluconate [periplasm]
   Genes: phoE [b0241] or ompF [b0929] or ompN [b1377] or ompC [b2215]

29. Agmatine transport via diffusion (extracellular to periplasm)
   Agmatine [extracellular space] ⇌ Agmatine [periplasm]
   Genes: phoE [b0241] or ompF [b0929] or ompN [b1377] or ompC [b2215]

30. O-Acetyl-L-serine transport via diffusion (extracellular to periplasm)
   O-Acetyl-L-serine [extracellular space] ⇌ O-Acetyl-L-serine [periplasm]
   Genes: phoE [b0241] or ompF [b0929] or ompN [b1377] or ompC [b2215]

31. Acetate transport via diffusion (extracellular to periplasm)
   Acetate [extracellular space] ⇌ Acetate [periplasm]
   Genes: phoE [b0241] or ompF [b0929] or ompN [b1377] or ompC [b2215]

32. Alpha-ketoglutarate transport via diffusion (extracellular to periplasm)
   2-Oxoglutarate [extracellular space] ⇌ 2-Oxoglutarate [periplasm]
   Genes: phoE [b0241] or ompF [b0929] or ompN [b1377] or ompC [b2215]

33. Adenine transport via diffusion (extracellular to periplasm)
   Adenine [extracellular space] ⇌ Adenine [periplasm]
   Genes: phoE [b0241] or ompF [b0929] or ompN [b1377] or ompC [b2215]

34. D-alanyl-D-alanine (DalaDala) transport via diffusion (extracellular to periplasm)
   D-Alanyl-D-alanine [extracellular space] ⇌ D-Alanyl-D-alanine [periplasm]
   Genes: phoE [b0241] or ompF [b0929] or ompN [b1377] or ompC [b2215]

35. L-alanine transport via diffusion (extracellular to periplasm)
   L-Alanine [extracellular space] ⇌ L-Alanine [periplasm]
   Genes: phoE [b0241] or ompF [b0929] or ompN [b1377] or ompC [b2215]

36. Allantoin transport via diffusion (extracellular to periplasm)
   Allantoin [extracellular space] ⇌ Allantoin [periplasm]
   Genes: phoE [b0241] or ompF [b0929] or ompN [b1377] or ompC [b2215]

37. Allose transport via diffusion (extracellular to periplasm)
   D-Allose [extracellular space] ⇌ D-Allose [periplasm]
   Genes: phoE [b0241] or ompF [b0929] or ompN [b1377] or ompC [b2215]

38. L-ascorbate transport via diffusion (extracellular to periplasm)
   L-Ascorbate [extracellular space] ⇌ L-Ascorbate [periplasm]
   Genes: phoE [b0241] or ompF [b0929] or ompN [b1377] or ompC [b2215]

39. L-asparagine transport via diffusion (extracellular to periplasm)
   L-Asparagine [extracellular space] ⇌ L-Asparagine [periplasm]
   Genes: phoE [b0241] or ompF [b0929] or ompN [b1377] or ompC [b2215]

40. Arsenite transport via diffusion (extracellular to periplasm)
   Arsenite [extracellular space] ⇌ Arsenite [periplasm]
   Genes: phoE [b0241] or ompF [b0929] or ompN [b1377] or ompC [b2215]

41. AMP transport via diffusion (extracellular to periplasm)
   AMP C10H12N5O7P [extracellular space] ⇌ AMP C10H12N5O7P [periplasm]
   Genes: phoE [b0241] or ompF [b0929] or ompN [b1377] or ompC [b2215]

42. GlcNAc-anhMurNAc transport via diffusion (extracellular to periplasm)
   N-Acetyl-D-glucosamine(anhydrous)N-Acetylmuramic acid [extracellular space] ⇌ N-Acetyl-D-glucosamine(anhydrous)N-Acetylmuramic acid [periplasm]
   Genes: phoE [b0241] or ompF [b0929] or ompN [b1377] or ompC [b2215]

43. L-aspartate transport via diffusion (extracellular to periplasm)
   L-Aspartate [extracellular space] ⇌ L-Aspartate [periplasm]
   Genes: phoE [b0241] or ompF [b0929] or ompN [b1377] or ompC [b2215]

44. Cadmium (Cd+2) transport via diffusion (extracellular to periplasm)
   Cadmium [extracellular space] ⇌ Cadmium [periplasm]
   Genes: phoE [b0241] or ompF [b0929] or ompN [b1377] or ompC [b2215]

45. Beta-alanine transport via diffusion (extracellular to periplasm)
   Beta-Alanine [extracellular space] ⇌ Beta-Alanine [periplasm]
   Genes: phoE [b0241] or ompF [b0929] or ompN [b1377] or ompC [b2215]

46. Biotin transport via diffusion (extracellular to periplasm)
   Biotin [extracellular space] ⇌ Biotin [periplasm]
   Genes: phoE [b0241] or ompF [b0929] or ompN [b1377] or ompC [b2215]

47. Butanesulfonate transport via diffusion (extracellular to periplasm)
   Butanesulfonate [extracellular space] ⇌ Butanesulfonate [periplasm]
   Genes: phoE [b0241] or ompF [b0929] or ompN [b1377] or ompC [b2215]

48. L-Cysteinylglycine transport via diffusion (extracellular to periplasm)
   Cys Gly C5H10N2O3S [extracellular space] ⇌ Cys Gly C5H10N2O3S [periplasm]
   Genes: phoE [b0241] or ompF [b0929] or ompN [b1377] or ompC [b2215]

49. Choline transport via diffusion (extracellular to periplasm)
   Choline C5H14NO [extracellular space] ⇌ Choline C5H14NO [periplasm]
   Genes: phoE [b0241] or ompF [b0929] or ompN [b1377] or ompC [b2215]

50. Butyrate transport via diffusion (extracellular to periplasm)
   Butyrate (n-C4:0) [extracellular space] ⇌ Butyrate (n-C4:0) [periplasm]
   Genes: phoE [b0241] or ompF [b0929] or ompN [b1377] or ompC [b2215]

51. Calcium (Ca+2) transport via diffusion (extracellular to periplasm), EC 3.6.3.8
   Calcium [extracellular space] ⇌ Calcium [periplasm]
   Genes: phoE [b0241] or ompF [b0929] or ompN [b1377] or ompC [b2215]

52. Chitobiose transport via diffusion (extracellular to periplasm)
   N,N'-diacetylchitobiose [extracellular space] ⇌ N,N'-diacetylchitobiose [periplasm]
   Genes: phoE [b0241] or ompF [b0929] or ompN [b1377] or ompC [b2215]

53. Citrate transport via diffusion (extracellular to periplasm)
   Citrate [extracellular space] ⇌ Citrate [periplasm]
   Genes: phoE [b0241] or ompF [b0929] or ompN [b1377] or ompC [b2215]

54. Chloride (Cl-1) transport via diffusion (extracellular to periplasm)
   Chloride [extracellular space] ⇌ Chloride [periplasm]
   Genes: phoE [b0241] or ompF [b0929] or ompN [b1377] or ompC [b2215]

55. CMP transport via diffusion (extracellular to periplasm)
   CMP C9H12N3O8P [extracellular space] ⇌ CMP C9H12N3O8P [periplasm]
   Genes: phoE [b0241] or ompF [b0929] or ompN [b1377] or ompC [b2215]

56. Chloramphenicol transport via diffusion (extracellular to periplasm)
   Chloramphenicol [extracellular space] ⇌ Chloramphenicol [periplasm]
   Genes: phoE [b0241] or ompF [b0929] or ompN [b1377] or ompC [b2215]

57. CO2 transport via diffusion (extracellular to periplasm)
   CO2 [extracellular space] ⇌ CO2 [periplasm]
   Genes: phoE [b0241] or ompF [b0929] or ompN [b1377] or ompC [b2215]

58. Cobalt (Co+2) transport via diffusion (extracellular to periplasm)
   Co2+ [extracellular space] ⇌ Co2+ [periplasm]
   Genes: phoE [b0241] or ompF [b0929] or ompN [b1377] or ompC [b2215]

59. Cyanide transport via diffusion (extracellular to periplasm)
   Hydrogen cyanide [extracellular space] ⇌ Hydrogen cyanide [periplasm]
   Genes: phoE [b0241] or ompF [b0929] or ompN [b1377] or ompC [b2215]

60. Cyanate transport via diffusion (extracellular to periplasm)
   Cyanate [extracellular space] ⇌ Cyanate [periplasm]
   Genes: phoE [b0241] or ompF [b0929] or ompN [b1377] or ompC [b2215]

61. D-cysteine transport via diffusion (extracellular to periplasm)
   D-Cysteine [extracellular space] ⇌ D-Cysteine [periplasm]
   Genes: phoE [b0241] or ompF [b0929] or ompN [b1377] or ompC [b2215]

62. L-cysteine transport via diffusion (extracellular to periplasm)
   L-Cysteine [extracellular space] ⇌ L-Cysteine [periplasm]
   Genes: phoE [b0241] or ompF [b0929] or ompN [b1377] or ompC [b2215]

63. D-carnitine transport via diffusion (extracellular to periplasm)
   D-Carnitine [extracellular space] ⇌ D-Carnitine [periplasm]
   Genes: phoE [b0241] or ompF [b0929] or ompN [b1377] or ompC [b2215]

64. L-carnitine transport via diffusion (extracellular to periplasm)
   L-Carnitine [extracellular space] ⇌ L-Carnitine [periplasm]
   Genes: phoE [b0241] or ompF [b0929] or ompN [b1377] or ompC [b2215]

65. Cytidine transport via diffusion (extracellular to periplasm)
   Cytidine [extracellular space] ⇌ Cytidine [periplasm]
   Genes: phoE [b0241] or ompF [b0929] or ompN [b1377] or ompC [b2215]

66. Cytosine transport via diffusion (extracellular to periplasm)
   Cytosine [extracellular space] ⇌ Cytosine [periplasm]
   Genes: phoE [b0241] or ompF [b0929] or ompN [b1377] or ompC [b2215]

67. D-lactate transport via diffusion (extracellular to periplasm)
   D-Lactate [extracellular space] ⇌ D-Lactate [periplasm]
   Genes: phoE [b0241] or ompF [b0929] or ompN [b1377] or ompC [b2215]

68. Copper (Cu+2) transport via diffusion (extracellular to periplasm)
   Copper [extracellular space] ⇌ Copper [periplasm]
   Genes: phoE [b0241] or ompF [b0929] or ompN [b1377] or ompC [b2215]

69. Copper (Cu+1) transport via diffusion (extracellular to periplasm)
   Cu+ [extracellular space] ⇌ Cu+ [periplasm]
   Genes: phoE [b0241] or ompF [b0929] or ompN [b1377] or ompC [b2215]

70. D-Alanine transport via diffusion (extracellular to periplasm)
   D-Alanine [extracellular space] ⇌ D-Alanine [periplasm]
   Genes: phoE [b0241] or ompF [b0929] or ompN [b1377] or ompC [b2215]

71. DAMP transport via diffusion (extracellular to periplasm)
   DAMP C10H12N5O6P [extracellular space] ⇌ DAMP C10H12N5O6P [periplasm]
   Genes: phoE [b0241] or ompF [b0929] or ompN [b1377] or ompC [b2215]

72. 2-dehydro-3-deoxy-D-gluconate transport via diffusion (extracellular to periplasm)
   2-Dehydro-3-deoxy-D-gluconate [extracellular space] ⇌ 2-Dehydro-3-deoxy-D-gluconate [periplasm]
   Genes: phoE [b0241] or ompF [b0929] or ompN [b1377] or ompC [b2215]

73. 1,5-Diaminopentane transport via diffusion (extracellular to periplasm)
   1,5-Diaminopentane [extracellular space] ⇌ 1,5-Diaminopentane [periplasm]
   Genes: phoE [b0241] or ompF [b0929] or ompN [b1377] or ompC [b2215]

74. DGMP transport via diffusion (extracellular to periplasm)
   DGMP C10H12N5O7P [extracellular space] ⇌ DGMP C10H12N5O7P [periplasm]
   Genes: phoE [b0241] or ompF [b0929] or ompN [b1377] or ompC [b2215]

75. Deoxyguanosine transport via diffusion (extracellular to periplasm)
   Deoxyguanosine [extracellular space] ⇌ Deoxyguanosine [periplasm]
   Genes: phoE [b0241] or ompF [b0929] or ompN [b1377] or ompC [b2215]

76. Arbutin transport via diffusion (extracellular to periplasm)
   Arbutin C12H16O7 [extracellular space] → Arbutin C12H16O7 [periplasm]
   Genes: phoE [b0241] or ompF [b0929] or ompN [b1377] or ompC [b2215]

77. Decanoate transport via diffusion (extracellular to periplasm)
   Decanoate (n-C10:0) [extracellular space] ⇌ Decanoate (n-C10:0) [periplasm]
   Genes: phoE [b0241] or ompF [b0929] or ompN [b1377] or ompC [b2215]

78. Dihydroxyacetone transport via diffusion (extracellular to periplasm)
   Dihydroxyacetone [extracellular space] ⇌ Dihydroxyacetone [periplasm]
   Genes: phoE [b0241] or ompF [b0929] or ompN [b1377] or ompC [b2215]

79. DCMP transport via diffusion (extracellular to periplasm)
   DCMP C9H12N3O7P [extracellular space] ⇌ DCMP C9H12N3O7P [periplasm]
   Genes: phoE [b0241] or ompF [b0929] or ompN [b1377] or ompC [b2215]

80. L-arabinose transport via diffusion (extracellular to periplasm)
   L-Arabinose [extracellular space] ⇌ L-Arabinose [periplasm]
   Genes: phoE [b0241] or ompF [b0929] or ompN [b1377] or ompC [b2215]

81. Dopamine transport via diffusion (extracellular to periplasm)
   Dopamine [extracellular space] ⇌ Dopamine [periplasm]
   Genes: phoE [b0241] or ompF [b0929] or ompN [b1377] or ompC [b2215]

82. Doxorubicin transport via diffusion (extracellular to periplasm)
   Doxorubicin [extracellular space] ⇌ Doxorubicin [periplasm]
   Genes: phoE [b0241] or ompF [b0929] or ompN [b1377] or ompC [b2215]

83. D-serine transport via diffusion (extracellular to periplasm)
   D-Serine [extracellular space] ⇌ D-Serine [periplasm]
   Genes: phoE [b0241] or ompF [b0929] or ompN [b1377] or ompC [b2215]

84. DIMP transport via diffusion (extracellular to periplasm)
   DIMP C10H12N4O7P [extracellular space] ⇌ DIMP C10H12N4O7P [periplasm]
   Genes: phoE [b0241] or ompF [b0929] or ompN [b1377] or ompC [b2215]

85. Deoxyinosine transport via diffusion (extracellular to periplasm)
   Deoxyinosine [extracellular space] ⇌ Deoxyinosine [periplasm]
   Genes: phoE [b0241] or ompF [b0929] or ompN [b1377] or ompC [b2215]

86. DTMP transport via diffusion (extracellular to periplasm)
   DTMP C10H13N2O8P [extracellular space] ⇌ DTMP C10H13N2O8P [periplasm]
   Genes: phoE [b0241] or ompF [b0929] or ompN [b1377] or ompC [b2215]

87. DUMP transport via diffusion (extracellular to periplasm)
   DUMP C9H11N2O8P [extracellular space] ⇌ DUMP C9H11N2O8P [periplasm]
   Genes: phoE [b0241] or ompF [b0929] or ompN [b1377] or ompC [b2215]

88. L-arginine transport via diffusion (extracellular to periplasm)
   L-Arginine [extracellular space] ⇌ L-Arginine [periplasm]
   Genes: phoE [b0241] or ompF [b0929] or ompN [b1377] or ompC [b2215]

89. Dimethyl sulfoxide transport via diffusion (extracellular to periplasm)
   Dimethyl sulfoxide [extracellular space] ⇌ Dimethyl sulfoxide [periplasm]
   Genes: phoE [b0241] or ompF [b0929] or ompN [b1377] or ompC [b2215]

90. Dimethyl sulfide transport via diffusion (extracellular to periplasm)
   Dimethyl sulfide [extracellular space] ⇌ Dimethyl sulfide [periplasm]
   Genes: phoE [b0241] or ompF [b0929] or ompN [b1377] or ompC [b2215]

91. Ethanolamine transport via diffusion (extracellular)
   Ethanolamine [extracellular space] ⇌ Ethanolamine [periplasm]
   Genes: phoE [b0241] or ompF [b0929] or ompN [b1377] or ompC [b2215]

92. Ethanesulfonate transport via diffusion (extracellular to periplasm)
   Ethanesulfonate [extracellular space] ⇌ Ethanesulfonate [periplasm]
   Genes: phoE [b0241] or ompF [b0929] or ompN [b1377] or ompC [b2215]

93. Ethanol transport via diffusion (extracellular to periplasm)
   Ethanol [extracellular space] ⇌ Ethanol [periplasm]
   Genes: phoE [b0241] or ompF [b0929] or ompN [b1377] or ompC [b2215]

94. Fructose 6-phosphate transport via diffusion (extracellular to periplasm)
   D-Fructose 6-phosphate [extracellular space] ⇌ D-Fructose 6-phosphate [periplasm]
   Genes: phoE [b0241] or ompF [b0929] or ompN [b1377] or ompC [b2215]

95. Formate transport via diffusion (extracellular to periplasm)
   Formate [extracellular space] ⇌ Formate [periplasm]
   Genes: phoE [b0241] or ompF [b0929] or ompN [b1377] or ompC [b2215]

96. Fructoselysine transporter via diffusion (extracellular)
   Fructoselysine [extracellular space] ⇌ Fructoselysine [periplasm]
   Genes: phoE [b0241] or ompF [b0929] or ompN [b1377] or ompC [b2215]

97. D-fructuronate transport via diffusion (extracellular)
   D-Fructuronate [extracellular space] ⇌ D-Fructuronate [periplasm]
   Genes: phoE [b0241] or ompF [b0929] or ompN [b1377] or ompC [b2215]

98. D-fructose transport via diffusion (extracellular to periplasm)
   D-Fructose [extracellular space] ⇌ D-Fructose [periplasm]
   Genes: phoE [b0241] or ompF [b0929] or ompN [b1377] or ompC [b2215]

99. L-fucose transport via diffusion (extracellular to periplasm)
   L-Fucose [extracellular space] ⇌ L-Fucose [periplasm]
   Genes: phoE [b0241] or ompF [b0929] or ompN [b1377] or ompC [b2215]

100. Fumarate transport via diffusion (extracellular to periplasm)
   Fumarate [extracellular space] ⇌ Fumarate [periplasm]
   Genes: phoE [b0241] or ompF [b0929] or ompN [b1377] or ompC [b2215]

101. Fusidic acid transport via diffusion (extracellular to periplasm)
   Fusidic acid [extracellular space] ⇌ Fusidic acid [periplasm]
   Genes: phoE [b0241] or ompF [b0929] or ompN [b1377] or ompC [b2215]

102. D-glucose 1-phosphate transport via diffusion
   D-Glucose 1-phosphate [extracellular space] ⇌ D-Glucose 1-phosphate [periplasm]
   Genes: phoE [b0241] or ompF [b0929] or ompN [b1377] or ompC [b2215]

103. Formaldehyde transport via diffusion (extracellular to periplasm)
   Formaldehyde [extracellular space] ⇌ Formaldehyde [periplasm]
   Genes: phoE [b0241] or ompF [b0929] or ompN [b1377] or ompC [b2215]

104. Glycero-3-phosphocholine transport via diffusion (extracellular to periplasm)
   Sn-Glycero-3-phosphocholine [extracellular space] ⇌ Sn-Glycero-3-phosphocholine [periplasm]
   Genes: phoE [b0241] or ompF [b0929] or ompN [b1377] or ompC [b2215]

105. Glycero-3-phosphoethanolamine transport via diffusion (extracellular to periplasm)
   Sn-Glycero-3-phosphoethanolamine [extracellular space] ⇌ Sn-Glycero-3-phosphoethanolamine [periplasm]
   Genes: phoE [b0241] or ompF [b0929] or ompN [b1377] or ompC [b2215]

106. Glycerophoglycerol transport via diffusion (extracellular to periplasm)
   Glycerophosphoglycerol [extracellular space] ⇌ Glycerophosphoglycerol [periplasm]
   Genes: phoE [b0241] or ompF [b0929] or ompN [b1377] or ompC [b2215]

107. Glycero-3-phospho-1-inositol transport via diffusion (extracellular to periplasm)
   Sn-Glycero-3-phospho-1-inositol [extracellular space] ⇌ Sn-Glycero-3-phospho-1-inositol [periplasm]
   Genes: phoE [b0241] or ompF [b0929] or ompN [b1377] or ompC [b2215]

108. Glycerophosphserine transport via diffusion (extracellular to periplasm)
   Glycerophosphoserine [extracellular space] ⇌ Glycerophosphoserine [periplasm]
   Genes: phoE [b0241] or ompF [b0929] or ompN [b1377] or ompC [b2215]

109. Iron (II) transport via diffusion (extracellular to periplasm)
   Fe2+ [extracellular space] ⇌ Fe2+ [periplasm]
   Genes: phoE [b0241] or ompF [b0929] or ompN [b1377] or ompC [b2215]

110. Glucose 6-phosphate transport via diffusion (extracellular to periplasm)
   D-Glucose 6-phosphate [extracellular space] ⇌ D-Glucose 6-phosphate [periplasm]
   Genes: phoE [b0241] or ompF [b0929] or ompN [b1377] or ompC [b2215]

111. D-galactose 1-phosphate transport via diffusion (extracellular to periplasm)
   Alpha-D-Galactose 1-phosphate [extracellular space] ⇌ Alpha-D-Galactose 1-phosphate [periplasm]
   Genes: phoE [b0241] or ompF [b0929] or ompN [b1377] or ompC [b2215]

112. Beta D-galactose transport via diffusion (extracellular to periplasm)
   Beta D-Galactose [extracellular space] ⇌ Beta D-Galactose [periplasm]
   Genes: phoE [b0241] or ompF [b0929] or ompN [b1377] or ompC [b2215]

113. D-gluconate transport via diffusion (extracellular to periplasm)
   D-Gluconate [extracellular space] ⇌ D-Gluconate [periplasm]
   Genes: phoE [b0241] or ompF [b0929] or ompN [b1377] or ompC [b2215]

114. L-galactonate transport via diffusion (extracellular to periplasm)
   L-Galactonate [extracellular space] ⇌ L-Galactonate [periplasm]
   Genes: phoE [b0241] or ompF [b0929] or ompN [b1377] or ompC [b2215]

115. D-galactonate transport via diffusion (extracellular to periplasm)
   D-Galactonate [extracellular space] ⇌ D-Galactonate [periplasm]
   Genes: phoE [b0241] or ompF [b0929] or ompN [b1377] or ompC [b2215]

116. D-galactarte transport via diffusion (extracellular to periplasm)
   D-Galactarate [extracellular space] ⇌ D-Galactarate [periplasm]
   Genes: phoE [b0241] or ompF [b0929] or ompN [b1377] or ompC [b2215]

117. D-glucarate transport via diffusion (extracellular to periplasm)
   D-Glucarate [extracellular space] ⇌ D-Glucarate [periplasm]
   Genes: phoE [b0241] or ompF [b0929] or ompN [b1377] or ompC [b2215]

118. D-glucuronate 1-phosphate transport via diffusion (extracellular to periplasm)
   D-Glucuronate 1-phosphate [extracellular space] ⇌ D-Glucuronate 1-phosphate [periplasm]
   Genes: phoE [b0241] or ompF [b0929] or ompN [b1377] or ompC [b2215]

119. Galactitol transport via diffusion (extracellular to periplasm)
   Galactitol [extracellular space] ⇌ Galactitol [periplasm]
   Genes: phoE [b0241] or ompF [b0929] or ompN [b1377] or ompC [b2215]

120. D-glucuronat transport via diffusion (extracellular to periplasm)
   D-Glucuronate [extracellular space] ⇌ D-Glucuronate [periplasm]
   Genes: phoE [b0241] or ompF [b0929] or ompN [b1377] or ompC [b2215]

121. D-galacturonate transport via diffusion (extracellular to periplasm)
   D-Galacturonate [extracellular space] ⇌ D-Galacturonate [periplasm]
   Genes: phoE [b0241] or ompF [b0929] or ompN [b1377] or ompC [b2215]

122. Glucose transport via diffusion (extracellular to periplasm)
   D-Glucose [extracellular space] ⇌ D-Glucose [periplasm]
   Genes: phoE [b0241] or ompF [b0929] or ompN [b1377] or ompC [b2215]

123. L-glutamine transport via diffusion (extracellular to periplasm)
   L-Glutamine [extracellular space] ⇌ L-Glutamine [periplasm]
   Genes: phoE [b0241] or ompF [b0929] or ompN [b1377] or ompC [b2215]

124. D-galactose transport via diffusion (extracellular to periplasm)
   D-Galactose [extracellular space] ⇌ D-Galactose [periplasm]
   Genes: phoE [b0241] or ompF [b0929] or ompN [b1377] or ompC [b2215]

125. D-glucosamine 6-phosphate transport via diffusion (extracellular to periplasm)
   D-Glucosamine 6-phosphate [extracellular space] ⇌ D-Glucosamine 6-phosphate [periplasm]
   Genes: phoE [b0241] or ompF [b0929] or ompN [b1377] or ompC [b2215]

126. D-glucosamine transport via diffusion (extracellular to periplasm)
   D-Glucosamine [extracellular space] ⇌ D-Glucosamine [periplasm]
   Genes: phoE [b0241] or ompF [b0929] or ompN [b1377] or ompC [b2215]

127. Gamma-butyrobetaine transport via diffusion (extracellular to periplasm)
   Gamma-butyrobetaine [extracellular space] ⇌ Gamma-butyrobetaine [periplasm]
   Genes: phoE [b0241] or ompF [b0929] or ompN [b1377] or ompC [b2215]

128. L-glutamate transport via diffusion (extracellular to periplasm)
   L-Glutamate [extracellular space] ⇌ L-Glutamate [periplasm]
   Genes: phoE [b0241] or ompF [b0929] or ompN [b1377] or ompC [b2215]

129. Glyceraldehyde transport via diffusion (extracellular to periplasm)
   D-Glyceraldehyde [extracellular space] ⇌ D-Glyceraldehyde [periplasm]
   Genes: phoE [b0241] or ompF [b0929] or ompN [b1377] or ompC [b2215]

130. GDP transport via diffusion (extracellular to periplasm)
   GDP C10H12N5O11P2 [extracellular space] ⇌ GDP C10H12N5O11P2 [periplasm]
   Genes: phoE [b0241] or ompF [b0929] or ompN [b1377] or ompC [b2215]

131. Iron (III) transport via diffusion (extracellular to periplasm)
   Iron (Fe3+) [extracellular space] ⇌ Iron (Fe3+) [periplasm]
   Genes: phoE [b0241] or ompF [b0929] or ompN [b1377] or ompC [b2215]

132. Glycine betaine transport via diffusion (extracellular to periplasm)
   Glycine betaine [extracellular space] ⇌ Glycine betaine [periplasm]
   Genes: phoE [b0241] or ompF [b0929] or ompN [b1377] or ompC [b2215]

133. Glycerol-2-phosphate transport via diffusion (extracellular to periplasm)
   Glycerol 2-phosphate [extracellular space] ⇌ Glycerol 2-phosphate [periplasm]
   Genes: phoE [b0241] or ompF [b0929] or ompN [b1377] or ompC [b2215]